# Cardiolipin Biosynthesis CL(i-12:0/18:0/i-18:0/i-20:0) (SMP0239987)

Organism: Homo sapiens
Category: Metabolite Pathway / Metabolic

## Description
Cardiolipin (CL) is an important component of the inner mitochondrial membrane where it constitutes about 20% of the total lipid composition. It is essential for the optimal function of numerous enzymes that are involved in mitochondrial energy metabolism (Wikipedia). Cardiolipin biosynthesis occurs mainly in the mitochondria, but there also exists an alternative synthesis route for CDP-diacylglycerol that takes place in the endoplasmic reticulum. This second route may supplement this pathway. All membrane-localized enzymes are coloured dark green in the image. First, dihydroxyacetone phosphate (or glycerone phosphate) from glycolysis is used by the cytosolic enzyme glycerol-3-phosphate dehydrogenase [NAD(+)] to synthesize sn-glycerol 3-phosphate. Second, the mitochondrial outer membrane enzyme glycerol-3-phosphate acyltransferase esterifies an acyl-group to the sn-1 position of sn-glycerol 3-phosphate to form 1-acyl-sn-glycerol 3-phosphate (lysophosphatidic acid or LPA). Third, the enzyme 1-acyl-sn-glycerol-3-phosphate acyltransferase converts LPA into phosphatidic acid (PA or 1,2-diacyl-sn-glycerol 3-phosphate) by esterifying an acyl-group to the sn-2 position of the glycerol backbone. PA is then transferred to the inner mitochondrial membrane to continue cardiolipin synthesis. Fourth, magnesium-dependent phosphatidate cytidylyltransferase catalyzes the conversion of PA into CDP-diacylglycerol. Fifth, CDP-diacylglycerol--glycerol-3-phosphate 3-phosphatidyltransferase synthesizes phosphatidylglycerophosphate (PGP). Sixth, phosphatidylglycerophosphatase and protein-tyrosine phosphatase dephosphorylates PGP to form phosphatidylglycerol (PG). Last, cardiolipin synthase catalyzes the synthesis of cardiolipin by transferring a phosphatidyl group from a second CDP-diacylglycerol to PG. It requires a divalent metal cation cofactor.

## Reactions among these elements
1. Dihydroxyacetone phosphate + NADH => Glycerol 3-phosphate + NAD; catalyst: Glycerol-3-phosphate dehydrogenase [NAD(+)], cytoplasmic (GPD1)
2. Isododecanoyl-CoA + Glycerol 3-phosphate => Coenzyme A + LysoPA(i-12:0/0:0); catalyst: Glycerol-3-phosphate acyltransferase (GPAM)

## Proteins
Glycerol-3-phosphate dehydrogenase [NAD(+)], cytoplasmic (GPD1, P21695); 1-Acyl-sn-glycerol-3-phosphate acyltransferase epsilon (AGPAT5, Q9NUQ2); Phosphatidate cytidylyltransferase 2 (CDS2, O95674); CDP-diacylglycerol--glycerol-3-phosphate 3-phosphatidyltransferase, mitochondrial (PGS1, Q32NB8); Phosphatidylglycerophosphatase and protein-tyrosine phosphatase 1 (PTPMT1, Q8WUK0); Cardiolipin synthase (CRLS1, Q9UJA2); Glycerol-3-phosphate acyltransferase

## Genes in the diagram
GPAM

## Metabolites
CDP-DG(i-18:0/i-20:0); Coenzyme A; Cytidine monophosphate; Cytidine triphosphate; Dihydroxyacetone phosphate; Glycerol 3-phosphate; Hydrogen Ion; Isododecanoyl-CoA; LysoPA(i-12:0/0:0); NAD; NADH; PG(16:0/16:0); Phosphate; Pyrophosphate; Stearoyl-CoA; Water

## References
PMID 16678169, PMID 21173190, PMID 22409430, PMID 18238778, PMID 16460752, PMID 24549054, PMID 7772607, PMID 14702039, PMID 17974005